Vitamin B6 metabolism in Bacteroides thetaiotaomicron
Subsystem of Bacteroides_thetaiotaomicron_VPI_5482.mat&Lactobacillus_plantarum_JDM1.mat (Aruldoss-Immanuel/Community_model), a genome-scale metabolic model of Bacteroides thetaiotaomicron. It holds 20 reactions and 14 genes.

reaction | equation | compartment | EC | gene rule | PMID
Erythrose 4-phosphate dehydrogenase | D-Erythrose 4-phosphate + H2O + NAD+ <-> 4-Phospho-D-erythronate + 2 H+ + NADH | c org1 | - | 6666666.58896.peg.4549_org1 | -
Erythronate 4-phosphate (4per) dehydrogenase | 4-Phospho-D-erythronate + NAD+ <-> H+ + NADH + 2-Oxo-3-hydroxy-4-phosphobutanoate | c org1 | - | 6666666.58896.peg.3592_org1 | -
O-Phospho-4-hydroxy-L-threonine:2-oxoglutarate aminotransferase | L-glutamate(1-) + 2-Oxo-3-hydroxy-4-phosphobutanoate <-> 2-Oxoglutarate + O-Phospho-4-hydroxy-L-threonine | c org1 | - | 6666666.58896.peg.1226_org1 | -
4-Hydroxy-L-threonine synthase | H2O + O-Phospho-4-hydroxy-L-threonine -> 4-Hydroxy-L-threonine + phosphate | c org1 | - | 6666666.58896.peg.2568_org1 | -
Pyridoxine 5-phosphate synthase | 1-deoxy-D-xylulose 5-phosphate + NAD+ + O-Phospho-4-hydroxy-L-threonine -> CO2 + 2 H2O + H+ + NADH + Pyridoxine 5-phosphate + phosphate | c org1 | - | 6666666.58896.peg.3916_org1 | -
Pyridoxine 5-Phosphate Oxidase | O2 + Pyridoxine 5-phosphate -> Hydrogen peroxide + Pyridoxal 5-phosphate | c org1 | - | 6666666.58896.peg.1679_org1 | -
pyridoxine 5-phosphate oxidase (anaerboic | NAD+ + Pyridoxine 5-phosphate -> H+ + NADH + Pyridoxal 5-phosphate | c org1 | - | 6666666.58896.peg.1577_org1 | -
NAD-dependent threonine 4-phosphate dehydrogenase | NAD+ + O-Phospho-4-hydroxy-L-threonine <-> 2-Amino-3-oxo-4-phosphonooxybutyrate + H+ + NADH | c org1 | - | 6666666.58896.peg.4662_org1 | -
pyridoxine 5-phosphate synthase | 3-Amino-2-oxopropyl phosphate + 1-deoxy-D-xylulose 5-phosphate -> 2 H2O + H+ + Pyridoxine 5-phosphate + phosphate | c org1 | - | 6666666.58896.peg.4175_org1 | -
Pyridoxamine Kinase | ATP + Pyridoxamine -> ADP + H+ + Pyridoxamine 5-phosphate | c org1 | - | 6666666.58896.peg.4751_org1 | -
Pyridoxamine 5-Phosphate Oxidase | H2O + O2 + Pyridoxamine 5-phosphate -> Hydrogen peroxide + Ammonium + Pyridoxal 5-phosphate | c org1 | - | 6666666.58896.peg.1679_org1 | -
Pyridoxal Kinase | ATP + Pyridoxal -> ADP + H+ + Pyridoxal 5-phosphate | c org1 | - | 6666666.58896.peg.4751_org1 | -
Pyridoxine Kinase | ATP + Pyridoxine -> ADP + H+ + Pyridoxine 5-phosphate | c org1 | - | 6666666.58896.peg.4751_org1 | -
Erythrose 4-phosphate dehydrogenase | D-Erythrose 4-phosphate + H2O + NAD+ <-> 4-Phospho-D-erythronate + 2 H+ + NADH | c org2 | - | 644042.15.peg.664_org2 | -
O-Phospho-4-hydroxy-L-threonine:2-oxoglutarate aminotransferase | L-glutamate(1-) + 2-Oxo-3-hydroxy-4-phosphobutanoate <-> 2-Oxoglutarate + O-Phospho-4-hydroxy-L-threonine | c org2 | - | 644042.15.peg.190_org2 | -
4-Hydroxy-L-threonine synthase | H2O + O-Phospho-4-hydroxy-L-threonine -> 4-Hydroxy-L-threonine + phosphate | c org2 | - | 644042.15.peg.2286_org2 | -
Pyridoxamine Kinase | ATP + Pyridoxamine -> ADP + H+ + Pyridoxamine 5-phosphate | c org2 | - | 644042.15.peg.733_org2 | -
Pyridoxamine 5-Phosphate Oxidase | H2O + O2 + Pyridoxamine 5-phosphate -> Hydrogen peroxide + Ammonium + Pyridoxal 5-phosphate | c org2 | - | - | -
Pyridoxal Kinase | ATP + Pyridoxal -> ADP + H+ + Pyridoxal 5-phosphate | c org2 | - | 644042.15.peg.733_org2 | -
Pyridoxine Kinase | ATP + Pyridoxine -> ADP + H+ + Pyridoxine 5-phosphate | c org2 | - | 644042.15.peg.733_org2 | -